De Novo Triacylglycerol Biosynthesis TG(22:0/i-16:0/15:0) (SMP0036599, PW037501)

Organism: Homo sapiens
Category: Metabolic

Summary
A triglyceride (TG, triacylglycerol, TAG, or triacylglyceride) is an ester derived from glycerol and three fatty acids. Triglycerides are the main constituents of body fat in humans and other animals, as well as vegetable fat. They are also present in the blood to enable the bidirectional transference of adipose fat and blood glucose from the liver, and are a major component of human skin oils. (Wikipedia) De novo biosynthesis of triglycerides is also known as the phosphatidic acid pathway, and it is mainly associated with the liver and adipose tissue. All membrane-localized enzymes are coloured dark green in the image. First, dihydroxyacetone phosphate (or glycerone phosphate) from glycolysis is used by the cytosolic enzyme glycerol-3-phosphate dehydrogenase [NAD(+)] to synthesize sn-glycerol 3-phosphate. Second, the mitochondrial outer membrane enzyme glycerol-3-phosphate acyltransferase esterifies an acyl-group to the sn-1 position of sn-glycerol 3-phosphate to form 1-acyl-sn-glycerol 3-phosphate (lysophosphatidic acid or LPA). The next three steps are localized to the endoplasmic reticulum membrane. The enzyme 1-acyl-sn-glycerol-3-phosphate acyltransferase converts LPA into phosphatidic acid (1,2-diacyl-sn-glycerol 3-phosphate) by esterifying an acyl-group to the sn-2 position of the glycerol backbone. Next, magnesium-dependent phosphatidate phosphatase catalyzes the conversion of phosphatidic acid into diacylglycerol. Last, the enzyme diacylglycerol O-acyltransferase synthesizes triacylglycerol from diacylglycerol and a fatty acyl-CoA.

Reactions and transport
1. NADH + Dihydroxyacetone phosphate + Hydrogen Ion => NAD + Glycerol 3-phosphate; catalysed by Glycerol-3-phosphate dehydrogenase [NAD(+)], cytoplasmic (GPD1)
2. Docosanoyl-CoA + Glycerol 3-phosphate => Coenzyme A + LPA(22:0/0:0); catalysed by Glycerol-3-phosphate acyltransferase 1, mitochondrial (GPAM)
3. Isohexadecanoyl-CoA + LPA(22:0/0:0) => Coenzyme A + PA(22:0/i-16:0); catalysed by 1-acyl-sn-glycerol-3-phosphate acyltransferase alpha (AGPAT1)
4. Water + PA(22:0/i-16:0) => DG(22:0/i-16:0/0:0) + Phosphate; catalysed by Phosphatidate phosphatase LPIN1 (LPIN1)
5. DG(22:0/i-16:0/0:0) + Pentadecanoyl-CoA => Coenzyme A + TG(22:0/i-16:0/15:0); catalysed by Diacylglycerol O-acyltransferase 1 (DGAT1)

Linked pathways
Glycolysis via Dihydroxyacetone phosphate

Proteins
Glycerol-3-phosphate acyltransferase 1, mitochondrial (GPAM, Q9HCL2); Glycerol-3-phosphate dehydrogenase [NAD(+)], cytoplasmic (GPD1, P21695); 1-acyl-sn-glycerol-3-phosphate acyltransferase alpha (AGPAT1, Q99943); Diacylglycerol O-acyltransferase 1 (DGAT1, O75907); Phosphatidate phosphatase LPIN1 (LPIN1, Q14693)

Metabolites
Coenzyme A; DG(22:0/i-16:0/0:0); Dihydroxyacetone phosphate; Docosanoyl-CoA; Glycerol 3-phosphate; Hydrogen Ion; Isohexadecanoyl-CoA; LPA(22:0/0:0); NAD; NADH; PA(22:0/i-16:0); Pentadecanoyl-CoA; Phosphate; TG(22:0/i-16:0/15:0); Water

References
PMID 18238778, PMID 21873652, PMID 16214399, PMID 8944226, PMID 24549054, PMID 7772607, PMID 14702039, PMID 17974005